# Metabolic pathways - Clostridium sp. OS1-26 (part 1 of 4)
KEGG pathway cloo01100
Organism: Clostridium sp. OS1-26 (Prokaryotes > Bacteria > Clostridia > Clostridium)
Derived from the reference map by orthology, which does not show that the pathway is active here.
Only part of this genome's gene assignments is listed here.
Class: Pathway map

Fatty acid biosynthesis, elongation (module M00083, complete in this genome)
1. Acetyl-[acyl-carrier protein] + Malonyl-[acyl-carrier protein] <=> Acetoacetyl-[acp]. Acetyl-[acyl-carrier protein] + Malonyl-[acyl-carrier protein] <=> Acetoacetyl-[acp] + CO2 + Acyl-carrier protein (R04355, EC 2.3.1.179). Catalysed by 3-oxoacyl-[acyl-carrier-protein] synthase II: fabF (RCG18_06860), fabF (RCG18_23105).
2. Acetoacetyl-[acp] <=> (3R)-3-Hydroxybutanoyl-[acyl-carrier protein]. Reaction R04533.
3. (3R)-3-Hydroxybutanoyl-[acyl-carrier protein] <=> But-2-enoyl-[acyl-carrier protein]. (3R)-3-Hydroxybutanoyl-[acyl-carrier protein] <=> But-2-enoyl-[acyl-carrier protein] + H2O (R04428, EC 4.2.1.59). Catalysed by 3-hydroxyacyl-[acyl-carrier-protein] dehydratase: RCG18_23015.
4. But-2-enoyl-[acyl-carrier protein] <=> Butyryl-[acp]. Reaction R04429 or R04430.
5. Butyryl-[acp] + Malonyl-[acyl-carrier protein] <=> 3-Oxohexanoyl-[acp]. Butyryl-[acp] + Malonyl-[acyl-carrier protein] <=> 3-Oxohexanoyl-[acp] + CO2 + Acyl-carrier protein (R04952, EC 2.3.1.179). Catalysed by 3-oxoacyl-[acyl-carrier-protein] synthase II: fabF.
6. 3-Oxohexanoyl-[acp] <=> (3R)-3-Hydroxyhexanoyl-[acyl-carrier protein]. Reaction R04953.
7. (3R)-3-Hydroxyhexanoyl-[acyl-carrier protein] <=> trans-Hex-2-enoyl-[acp]. (3R)-3-Hydroxyhexanoyl-[acyl-carrier protein] <=> trans-Hex-2-enoyl-[acp] + H2O (R04954, EC 4.2.1.59). Catalysed by 3-hydroxyacyl-[acyl-carrier-protein] dehydratase: RCG18_23015.
8. trans-Hex-2-enoyl-[acp] <=> Hexanoyl-[acp]. Reaction R04955 or R04956.
9. Hexanoyl-[acp] + Malonyl-[acyl-carrier protein] <=> 3-Oxooctanoyl-[acp]. Hexanoyl-[acp] + Malonyl-[acyl-carrier protein] <=> 3-Oxooctanoyl-[acp] + CO2 + Acyl-carrier protein (R04957, EC 2.3.1.179). Catalysed by 3-oxoacyl-[acyl-carrier-protein] synthase II: fabF.
10. 3-Oxooctanoyl-[acp] <=> (3R)-3-Hydroxyoctanoyl-[acyl-carrier protein]. Reaction R04536.
11. (3R)-3-Hydroxyoctanoyl-[acyl-carrier protein] <=> trans-Oct-2-enoyl-[acp]. (3R)-3-Hydroxyoctanoyl-[acyl-carrier protein] <=> trans-Oct-2-enoyl-[acp] + H2O (R04537, EC 4.2.1.59). Catalysed by 3-hydroxyacyl-[acyl-carrier-protein] dehydratase: RCG18_23015.
12. trans-Oct-2-enoyl-[acp] <=> Octanoyl-[acp]. Reaction R04958 or R04959.
13. Octanoyl-[acp] + Malonyl-[acyl-carrier protein] <=> 3-Oxodecanoyl-[acp]. Octanoyl-[acp] + Malonyl-[acyl-carrier protein] <=> 3-Oxodecanoyl-[acp] + CO2 + Acyl-carrier protein (R04960, EC 2.3.1.179). Catalysed by 3-oxoacyl-[acyl-carrier-protein] synthase II: fabF.
14. 3-Oxodecanoyl-[acp] <=> (3R)-3-Hydroxydecanoyl-[acyl-carrier protein]. Reaction R04534.
15. (3R)-3-Hydroxydecanoyl-[acyl-carrier protein] <=> trans-Dec-2-enoyl-[acp]. (3R)-3-Hydroxydecanoyl-[acyl-carrier protein] <=> trans-Dec-2-enoyl-[acp] + H2O (R04535, EC 4.2.1.59). Catalysed by 3-hydroxyacyl-[acyl-carrier-protein] dehydratase: RCG18_23015.
16. trans-Dec-2-enoyl-[acp] <=> Decanoyl-[acp]. Reaction R04961 or R04962.
17. Decanoyl-[acp] + Malonyl-[acyl-carrier protein] <=> 3-Oxododecanoyl-[acp]. Decanoyl-[acp] + Malonyl-[acyl-carrier protein] <=> 3-Oxododecanoyl-[acp] + CO2 + Acyl-carrier protein (R04963, EC 2.3.1.179). Catalysed by 3-oxoacyl-[acyl-carrier-protein] synthase II: fabF.
18. 3-Oxododecanoyl-[acp] <=> (3R)-3-Hydroxydodecanoyl-[acyl-carrier protein]. Reaction R04964.
19. (3R)-3-Hydroxydodecanoyl-[acyl-carrier protein] <=> trans-Dodec-2-enoyl-[acp]. (3R)-3-Hydroxydodecanoyl-[acyl-carrier protein] <=> trans-Dodec-2-enoyl-[acp] + H2O (R04965, EC 4.2.1.59). Catalysed by 3-hydroxyacyl-[acyl-carrier-protein] dehydratase: RCG18_23015.
20. trans-Dodec-2-enoyl-[acp] <=> Dodecanoyl-[acyl-carrier protein]. Reaction R04724 or R04725.
21. Dodecanoyl-[acyl-carrier protein] + Malonyl-[acyl-carrier protein] <=> 3-Oxotetradecanoyl-[acp]. Dodecanoyl-[acyl-carrier protein] + Malonyl-[acyl-carrier protein] <=> 3-Oxotetradecanoyl-[acp] + CO2 + Acyl-carrier protein (R04726, EC 2.3.1.179). Catalysed by 3-oxoacyl-[acyl-carrier-protein] synthase II: fabF.
22. 3-Oxotetradecanoyl-[acp] <=> (3R)-3-Hydroxytetradecanoyl-[acyl-carrier protein]. Reaction R04566.
23. (3R)-3-Hydroxytetradecanoyl-[acyl-carrier protein] <=> trans-Tetradec-2-enoyl-[acp]. (3R)-3-Hydroxytetradecanoyl-[acyl-carrier protein] <=> trans-Tetradec-2-enoyl-[acp] + H2O (R04568, EC 4.2.1.59). Catalysed by 3-hydroxyacyl-[acyl-carrier-protein] dehydratase: RCG18_23015.
24. trans-Tetradec-2-enoyl-[acp] <=> Tetradecanoyl-[acp]. Reaction R04966 or R04967.
25. Tetradecanoyl-[acp] + Malonyl-[acyl-carrier protein] <=> 3-Oxohexadecanoyl-[acp]. Tetradecanoyl-[acp] + Malonyl-[acyl-carrier protein] <=> 3-Oxohexadecanoyl-[acp] + CO2 + Acyl-carrier protein (R04968, EC 2.3.1.179). Catalysed by 3-oxoacyl-[acyl-carrier-protein] synthase II: fabF.
26. 3-Oxohexadecanoyl-[acp] <=> (3R)-3-Hydroxypalmitoyl-[acyl-carrier protein]. Reaction R04543.
27. (3R)-3-Hydroxypalmitoyl-[acyl-carrier protein] <=> trans-Hexadec-2-enoyl-[acp]. (3R)-3-Hydroxypalmitoyl-[acyl-carrier protein] <=> trans-Hexadec-2-enoyl-[acp] + H2O (R04544, EC 4.2.1.59). Catalysed by 3-hydroxyacyl-[acyl-carrier-protein] dehydratase: RCG18_23015.
28. trans-Hexadec-2-enoyl-[acp] <=> Hexadecanoyl-[acp]. Reaction R04969 or R04970.

Valine/isoleucine biosynthesis, pyruvate => valine / 2-oxobutanoate => isoleucine (module M00019, complete in this genome)
1. Pyruvate <=> (S)-2-Acetolactate. (S)-2-Acetolactate + CO2 <=> 2 Pyruvate (R00226, EC 2.2.1.6). Catalysed by acetolactate synthase I/II/III large subunit: ilvB (RCG18_23400); acetolactate synthase I/III small subunit: ilvN (RCG18_17125).
2. (S)-2-Acetolactate <=> 3-Hydroxy-3-methyl-2-oxobutanoic acid (R05071, EC 1.1.1.86). Catalysed by ketol-acid reductoisomerase: ilvC (RCG18_17095), ilvC (RCG18_23405).
3. 3-Hydroxy-3-methyl-2-oxobutanoic acid => (R)-2,3-Dihydroxy-3-methylbutanoate. (R)-2,3-Dihydroxy-3-methylbutanoate + NADP+ <=> 3-Hydroxy-3-methyl-2-oxobutanoic acid + NADPH + H+ (R04440, EC 1.1.1.86). Catalysed by ketol-acid reductoisomerase: ilvC.
- Alternative to steps 2-3: (S)-2-Acetolactate => (R)-2,3-Dihydroxy-3-methylbutanoate. (R)-2,3-Dihydroxy-3-methylbutanoate + NADP+ <=> (S)-2-Acetolactate + NADPH + H+ (R04439, EC 1.1.1.86). Catalysed by ketol-acid reductoisomerase: ilvC.
4. (R)-2,3-Dihydroxy-3-methylbutanoate <=> 3-Methyl-2-oxobutanoic acid. (R)-2,3-Dihydroxy-3-methylbutanoate <=> 3-Methyl-2-oxobutanoic acid + H2O (R04441, EC 4.2.1.9). Catalysed by dihydroxy-acid dehydratase: ilvD (RCG18_08890), ilvD (RCG18_23415), ilvD (RCG18_23590).
5. 3-Methyl-2-oxobutanoic acid <=> L-Valine. Reaction R01214.
6. New starting compound: 2-Oxobutanoate <=> (S)-2-Aceto-2-hydroxybutanoate. Pyruvate + 2-Oxobutanoate <=> (S)-2-Aceto-2-hydroxybutanoate + CO2 (R08648, EC 2.2.1.6). Catalysed by acetolactate synthase I/II/III large subunit: ilvB; acetolactate synthase I/III small subunit: ilvN.
7. (S)-2-Aceto-2-hydroxybutanoate <=> (R)-3-Hydroxy-3-methyl-2-oxopentanoate (R05069, EC 1.1.1.86). Catalysed by ketol-acid reductoisomerase: ilvC.
8. (R)-3-Hydroxy-3-methyl-2-oxopentanoate => (R)-2,3-Dihydroxy-3-methylpentanoate. (R)-2,3-Dihydroxy-3-methylpentanoate + NADP+ <=> (R)-3-Hydroxy-3-methyl-2-oxopentanoate + NADPH + H+ (R05068, EC 1.1.1.86). Catalysed by ketol-acid reductoisomerase: ilvC.
9. (R)-2,3-Dihydroxy-3-methylpentanoate <=> (S)-3-Methyl-2-oxopentanoic acid. (R)-2,3-Dihydroxy-3-methylpentanoate <=> (S)-3-Methyl-2-oxopentanoic acid + H2O (R05070, EC 4.2.1.9). Catalysed by dihydroxy-acid dehydratase: ilvD.
10. (S)-3-Methyl-2-oxopentanoic acid <=> L-Isoleucine. Reaction R02199.

Histidine biosynthesis, PRPP => histidine (module M00026, complete in this genome)
1. 5-Phospho-alpha-D-ribose 1-diphosphate <=> 1-(5-Phospho-D-ribosyl)-ATP. 1-(5-Phospho-D-ribosyl)-ATP + Diphosphate <=> ATP + 5-Phospho-alpha-D-ribose 1-diphosphate (R01071, EC 2.4.2.17). Catalysed by ATP phosphoribosyltransferase: hisG (RCG18_00330).
2. 1-(5-Phospho-D-ribosyl)-ATP <=> Phosphoribosyl-AMP. 1-(5-Phospho-D-ribosyl)-ATP + H2O <=> Phosphoribosyl-AMP + Diphosphate (R04035, EC 3.6.1.31). Catalysed by phosphoribosyl-ATP pyrophosphohydrolase: hisE (RCG18_00290).
3. Phosphoribosyl-AMP <=> 5-(5-Phospho-D-ribosylaminoformimino)-1-(5-phosphoribosyl)-imidazole-4-carboxamide. Phosphoribosyl-AMP + H2O <=> 5-(5-Phospho-D-ribosylaminoformimino)-1-(5-phosphoribosyl)-imidazole-4-carboxamide (R04037, EC 3.5.4.19). Catalysed by phosphoribosyl-AMP cyclohydrolase: hisI (RCG18_00295).
4. 5-(5-Phospho-D-ribosylaminoformimino)-1-(5-phosphoribosyl)-imidazole-4-carboxamide <=> N-(5'-Phospho-D-1'-ribulosylformimino)-5-amino-1-(5''-phospho-D-ribosyl)-4-imidazolecarboxamide. Reaction R04640.
5. N-(5'-Phospho-D-1'-ribulosylformimino)-5-amino-1-(5''-phospho-D-ribosyl)-4-imidazolecarboxamide <=> D-erythro-1-(Imidazol-4-yl)glycerol 3-phosphate. N-(5'-Phospho-D-1'-ribulosylformimino)-5-amino-1-(5''-phospho-D-ribosyl)-4-imidazolecarboxamide + L-Glutamine <=> D-erythro-1-(Imidazol-4-yl)glycerol 3-phosphate + 1-(5'-Phosphoribosyl)-5-amino-4-imidazolecarboxamide + L-Glutamate (R04558, EC 4.3.2.10). Catalysed by imidazole glycerol-phosphate synthase subunit HisF: hisF (RCG18_00300); imidazole glycerol-phosphate synthase subunit HisH: hisH (RCG18_00315).
6. D-erythro-1-(Imidazol-4-yl)glycerol 3-phosphate <=> 3-(Imidazol-4-yl)-2-oxopropyl phosphate. Reaction R03457.
7. 3-(Imidazol-4-yl)-2-oxopropyl phosphate <=> L-Histidinol phosphate. L-Histidinol phosphate + 2-Oxoglutarate <=> 3-(Imidazol-4-yl)-2-oxopropyl phosphate + L-Glutamate (R03243, EC 2.6.1.9). Catalysed by histidinol-phosphate aminotransferase: hisC (RCG18_00305), hisC (RCG18_26355).
8. L-Histidinol phosphate <=> L-Histidinol. L-Histidinol phosphate + H2O <=> L-Histidinol + Orthophosphate (R03013, EC 3.1.3.15). Catalysed by histidinol-phosphatase (PHP family): RCG18_16955.
9. L-Histidinol <=> L-Histidinal. L-Histidinol + NAD+ <=> L-Histidinal + NADH + H+ (R03012, EC 1.1.1.23). Catalysed by histidinol dehydrogenase: hisD (RCG18_00325).
10. L-Histidinal <=> L-Histidine. L-Histidinal + H2O + NAD+ <=> L-Histidine + NADH + H+ (R01163, EC 1.1.1.23). Catalysed by histidinol dehydrogenase: hisD.

Lysine biosynthesis, succinyl-DAP pathway, aspartate => lysine (module M00016, complete in this genome)
1. L-Aspartate <=> 4-Phospho-L-aspartate. Reaction R00480.
2. 4-Phospho-L-aspartate <=> L-Aspartate 4-semialdehyde. Reaction R02291.
3. L-Aspartate 4-semialdehyde <=> (2S,4S)-4-Hydroxy-2,3,4,5-tetrahydrodipicolinate. L-Aspartate 4-semialdehyde + Pyruvate <=> (2S,4S)-4-Hydroxy-2,3,4,5-tetrahydrodipicolinate + H2O (R10147, EC 4.3.3.7). Catalysed by 4-hydroxy-tetrahydrodipicolinate synthase: dapA (RCG18_03770).
4. (2S,4S)-4-Hydroxy-2,3,4,5-tetrahydrodipicolinate <=> 2,3,4,5-Tetrahydrodipicolinate. 2,3,4,5-Tetrahydrodipicolinate + NAD+ + H2O <=> (2S,4S)-4-Hydroxy-2,3,4,5-tetrahydrodipicolinate + NADH + H+ (R04198, EC 1.17.1.8). Catalysed by 4-hydroxy-tetrahydrodipicolinate reductase: dapB (RCG18_03775), dapB (RCG18_23395). Alternatively: 2,3,4,5-Tetrahydrodipicolinate + NADP+ + H2O <=> (2S,4S)-4-Hydroxy-2,3,4,5-tetrahydrodipicolinate + NADPH + H+ (R04199, EC 1.17.1.8). Catalysed by 4-hydroxy-tetrahydrodipicolinate reductase: dapB.
5. 2,3,4,5-Tetrahydrodipicolinate <=> N-Succinyl-2-L-amino-6-oxoheptanedioate. Succinyl-CoA + 2,3,4,5-Tetrahydrodipicolinate + H2O <=> CoA + N-Succinyl-2-L-amino-6-oxoheptanedioate (R04365, EC 2.3.1.117). Catalysed by 2,3,4,5-tetrahydropyridine-2,6-dicarboxylate N-succinyltransferase: dapD (RCG18_03840).
6. N-Succinyl-2-L-amino-6-oxoheptanedioate <=> N-Succinyl-LL-2,6-diaminoheptanedioate. N-Succinyl-LL-2,6-diaminoheptanedioate + 2-Oxoglutarate <=> N-Succinyl-2-L-amino-6-oxoheptanedioate + L-Glutamate (R04475, EC 2.6.1.17). Catalysed by acetylornithine/N-succinyldiaminopimelate aminotransferase: RCG18_26995.
7. N-Succinyl-LL-2,6-diaminoheptanedioate <=> LL-2,6-Diaminoheptanedioate. Reaction R02734.
8. LL-2,6-Diaminoheptanedioate <=> meso-2,6-Diaminoheptanedioate (R02735, EC 5.1.1.7). Catalysed by diaminopimelate epimerase: dapF (RCG18_01105).
9. meso-2,6-Diaminoheptanedioate <=> L-Lysine. meso-2,6-Diaminoheptanedioate <=> L-Lysine + CO2 (R00451, EC 4.1.1.20). Catalysed by diaminopimelate decarboxylase: RCG18_24510.

UDP-MurNAc biosynthesis, Fru-6P => UDP-MurNAc (module M00995, complete in this genome)
1. D-Fructose 6-phosphate <=> D-Glucosamine 6-phosphate. L-Glutamine + D-Fructose 6-phosphate <=> L-Glutamate + D-Glucosamine 6-phosphate (R00768, EC 2.6.1.16). Catalysed by glutamine---fructose-6-phosphate transaminase (isomerizing): glmS (RCG18_05680).
2. D-Glucosamine 6-phosphate <=> alpha-D-Glucosamine 1-phosphate. alpha-D-Glucosamine 1-phosphate <=> D-Glucosamine 6-phosphate (R02060, EC 5.4.2.10). Catalysed by phosphoglucosamine mutase: glmM (RCG18_05700).
3. alpha-D-Glucosamine 1-phosphate <=> N-Acetyl-alpha-D-glucosamine 1-phosphate. Acetyl-CoA + alpha-D-Glucosamine 1-phosphate <=> CoA + N-Acetyl-alpha-D-glucosamine 1-phosphate (R05332, EC 2.3.1.157). Catalysed by bifunctional UDP-N-acetylglucosamine pyrophosphorylase / glucosamine-1-phosphate N-acetyltransferase: glmU (RCG18_06475).
4. N-Acetyl-alpha-D-glucosamine 1-phosphate <=> UDP-N-acetyl-alpha-D-glucosamine. UTP + N-Acetyl-alpha-D-glucosamine 1-phosphate <=> Diphosphate + UDP-N-acetyl-alpha-D-glucosamine (R00416, EC 2.7.7.23). Catalysed by bifunctional UDP-N-acetylglucosamine pyrophosphorylase / glucosamine-1-phosphate N-acetyltransferase: glmU.
5. UDP-N-acetyl-alpha-D-glucosamine <=> UDP-N-acetyl-3-(1-carboxyvinyl)-D-glucosamine. Reaction R00660.
6. UDP-N-acetyl-3-(1-carboxyvinyl)-D-glucosamine <=> UDP-N-acetylmuramate. UDP-N-acetylmuramate + NAD+ <=> UDP-N-acetyl-3-(1-carboxyvinyl)-D-glucosamine + NADH + H+ (R03191, EC 1.3.1.98). Catalysed by UDP-N-acetylmuramate dehydrogenase: murB (RCG18_05425). Alternatively: UDP-N-acetylmuramate + NADP+ <=> UDP-N-acetyl-3-(1-carboxyvinyl)-D-glucosamine + NADPH + H+ (R03192, EC 1.3.1.98). Catalysed by UDP-N-acetylmuramate dehydrogenase: murB.

Pyrimidine degradation, uracil => beta-alanine, thymine => 3-aminoisobutanoate (module M00046, complete in this genome)
1. Uracil <=> 5,6-Dihydrouracil. 5,6-Dihydrouracil + NAD+ <=> Uracil + NADH + H+ (R00977, EC 1.3.1.1). Catalysed by dihydropyrimidine dehydrogenase (NAD+) subunit PreA: preA (RCG18_05150).
2. 5,6-Dihydrouracil <=> 3-Ureidopropionate. 5,6-Dihydrouracil + H2O <=> 3-Ureidopropionate (R02269, EC 3.5.2.2). Catalysed by dihydropyrimidinase: hydA (RCG18_05145), hydA (RCG18_06705), hydA (RCG18_28060).
3. 3-Ureidopropionate <=> beta-Alanine. Reaction R00905.
4. New starting compound: Thymine <=> (R)-5,6-Dihydrothymine. (R)-5,6-Dihydrothymine + NAD+ <=> Thymine + NADH + H+ (R11026, EC 1.3.1.1). Catalysed by dihydropyrimidine dehydrogenase (NAD+) subunit PreA: preA.
5. (R)-5,6-Dihydrothymine <=> (R)-3-Ureidoisobutyrate. (R)-5,6-Dihydrothymine + H2O <=> (R)-3-Ureidoisobutyrate (R03055, EC 3.5.2.2). Catalysed by dihydropyrimidinase: hydA.
6. (R)-3-Ureidoisobutyrate <=> (R)-3-Amino-2-methylpropanoate. Reaction R04666.

Histidine degradation, histidine => N-formiminoglutamate => glutamate (module M00045, complete in this genome)
1. L-Histidine <=> Urocanate. L-Histidine <=> Urocanate + Ammonia (R01168, EC 4.3.1.3). Catalysed by histidine ammonia-lyase: hutH (RCG18_12865), hutH (RCG18_26295).
2. Urocanate <=> 4-Imidazolone-5-propanoate. Reaction R02914.
3. 4-Imidazolone-5-propanoate <=> N-Formimino-L-glutamate. 4-Imidazolone-5-propanoate + H2O <=> N-Formimino-L-glutamate (R02288, EC 3.5.2.7). Catalysed by imidazolonepropionase: hutI (RCG18_12870), hutI (RCG18_26305).
4. N-Formimino-L-glutamate <=> N-Formyl-L-glutamate. Reaction R02286.
5. N-Formyl-L-glutamate <=> L-Glutamate. Reaction R00525.
- Alternative to steps 4-5: N-Formimino-L-glutamate <=> L-Glutamate. N-Formimino-L-glutamate + H2O <=> L-Glutamate + Formamide (R02285, EC 3.5.3.8). Catalysed by formiminoglutamase: hutG (RCG18_26280). Alternatively: 5-Formiminotetrahydrofolate + L-Glutamate <=> Tetrahydrofolate + N-Formimino-L-glutamate (R02287, EC 2.1.2.5). Catalysed by glutamate formiminotransferase / 5-formyltetrahydrofolate cyclo-ligase: ftcD (RCG18_12880), ftcD (RCG18_26315).

Reductive acetyl-CoA pathway (Wood-Ljungdahl pathway) (module M00377, complete in this genome)
1. CO2 <=> CO. CO + H2O + 2 Oxidized ferredoxin <=> CO2 + 2 Reduced ferredoxin + 2 H+ (R07157, EC 1.2.7.4). Catalysed by anaerobic carbon-monoxide dehydrogenase catalytic subunit: cooS (RCG18_05090), cooS (RCG18_17230).
2. From the substrate of step 1: CO2 <=> Formate. CO2 + Hydrogen <=> Formate (R12754, EC 1.17.98.5). Catalysed by formate dehydrogenase (hydrogenase) / hydrogen-dependent carbon dioxide reductase: fdhF (RCG18_02890), fdhF (RCG18_10380).
3. Formate + Tetrahydrofolate <=> 10-Formyltetrahydrofolate. Reaction R00943.
4. 10-Formyltetrahydrofolate <=> 5,10-Methenyltetrahydrofolate. Reaction R01655.
5. 5,10-Methenyltetrahydrofolate <=> 5,10-Methylenetetrahydrofolate. Reaction R01220.
6. 5,10-Methylenetetrahydrofolate <=> 5-Methyltetrahydrofolate. Reaction R07168.
7. CO + 5-Methyltetrahydrofolate => Tetrahydrofolate + Acetyl-CoA. 5-Methyltetrahydrofolate + Co(I) corrinoid protein + H+ <=> Methyl-Co(III) corrinoid protein + Tetrahydrofolate (R02289, EC 2.1.1.258). Catalysed by 5-methyltetrahydrofolate corrinoid/iron sulfur protein methyltransferase: acsE (RCG18_05035). Then: Acetyl-CoA + Co(I) corrinoid protein + H+ <=> CO + Methyl-Co(III) corrinoid protein + CoA (R08433, EC 2.3.1.169). Catalysed by acetyl-CoA synthase: acsB (RCG18_05030). Alternatively: Tetrahydrofolate + Acetyl-CoA <=> 5-Methyltetrahydrofolate + CoA + CO (R10243, EC 2.1.1.258, 2.3.1.169). Catalysed by acetyl-CoA decarbonylase/synthase, CODH/ACS complex subunit delta: acsD (RCG18_05045); acetyl-CoA decarbonylase/synthase, CODH/ACS complex subunit gamma: acsC (RCG18_05040); acetyl-CoA synthase: acsB; 5-methyltetrahydrofolate corrinoid/iron sulfur protein methyltransferase: acsE.

Pyruvate oxidation, pyruvate => acetyl-CoA (module M00307, complete in this genome)
1. Pyruvate + Thiamin diphosphate => 2-(alpha-Hydroxyethyl)thiamine diphosphate. Pyruvate + Thiamin diphosphate <=> 2-(alpha-Hydroxyethyl)thiamine diphosphate + CO2 (R00014, EC 2.2.1.6). Catalysed by acetolactate synthase I/II/III large subunit: ilvB; acetolactate synthase I/III small subunit: ilvN.
2. 2-(alpha-Hydroxyethyl)thiamine diphosphate + Enzyme N6-(lipoyl)lysine => [Dihydrolipoyllysine-residue acetyltransferase] S-acetyldihydrolipoyllysine + Thiamin diphosphate. Reaction R03270.
3. [Dihydrolipoyllysine-residue acetyltransferase] S-acetyldihydrolipoyllysine => Acetyl-CoA + Enzyme N6-(dihydrolipoyl)lysine. Reaction R02569.
- Alternative to steps 1-3: Pyruvate <=> Acetyl-CoA. Pyruvate + CoA + NAD+ <=> Acetyl-CoA + CO2 + NADH + H+ (R00209, EC 1.2.1.104). Catalysed by dihydrolipoyl dehydrogenase: lpdA (RCG18_05055), lpdA (RCG18_08840). Alternatively: 2 Reduced ferredoxin + Acetyl-CoA + CO2 + 2 H+ <=> 2 Oxidized ferredoxin + Pyruvate + CoA (R01196, EC 1.2.7.1, 1.2.7.11). Catalysed by 2-oxoglutarate/2-oxoacid ferredoxin oxidoreductase subunit beta: RCG18_05715; pyruvate-ferredoxin/flavodoxin oxidoreductase: nifJ (RCG18_01850). Alternatively: Pyruvate + CoA + Oxidized flavodoxin <=> Acetyl-CoA + CO2 + Reduced flavodoxin (R10866, EC 1.2.8.1). Catalysed by pyruvate-ferredoxin/flavodoxin oxidoreductase: nifJ.
4. Enzyme N6-(dihydrolipoyl)lysine <=> Enzyme N6-(lipoyl)lysine. Enzyme N6-(dihydrolipoyl)lysine + NAD+ <=> Enzyme N6-(lipoyl)lysine + NADH + H+ (R07618, EC 1.8.1.4). Catalysed by dihydrolipoyl dehydrogenase: lpdA.

Pentose phosphate pathway, non-oxidative phase, fructose-6P => ribose-5P (module M00007, complete in this genome)
1. D-Fructose 6-phosphate + D-Glyceraldehyde 3-phosphate <=> D-Erythrose 4-phosphate + D-Xylulose 5-phosphate. Reaction R01067.
2. D-Erythrose 4-phosphate + D-Fructose 6-phosphate <=> Sedoheptulose 7-phosphate + D-Glyceraldehyde 3-phosphate. Sedoheptulose 7-phosphate + D-Glyceraldehyde 3-phosphate <=> D-Erythrose 4-phosphate + D-Fructose 6-phosphate (R08575, EC 2.2.1.2). Catalysed by transaldolase: fsa (RCG18_07630).
3. Sedoheptulose 7-phosphate + D-Glyceraldehyde 3-phosphate <=> D-Ribose 5-phosphate + D-Xylulose 5-phosphate. Reaction R01641.
4. D-Xylulose 5-phosphate <=> D-Ribulose 5-phosphate. D-Ribulose 5-phosphate <=> D-Xylulose 5-phosphate (R01529, EC 5.1.3.1). Catalysed by ribulose-phosphate 3-epimerase: rpe (RCG18_28545).
5. D-Ribulose 5-phosphate <=> D-Ribose 5-phosphate. D-Ribose 5-phosphate <=> D-Ribulose 5-phosphate (R01056, EC 5.3.1.6). Catalysed by ribose 5-phosphate isomerase B: rpiB (RCG18_08165).

Thiamine salvage pathway, HMP/HET => TMP (module M00899, complete in this genome)
1. 5-(2-Hydroxyethyl)-4-methylthiazole <=> 4-Methyl-5-(2-phosphooxyethyl)thiazole. ATP + 5-(2-Hydroxyethyl)-4-methylthiazole <=> ADP + 4-Methyl-5-(2-phosphooxyethyl)thiazole (R04448, EC 2.7.1.50). Catalysed by hydroxyethylthiazole kinase: thiM (RCG18_10875), thiM (RCG18_15715).
2. New starting compound: 4-Amino-5-hydroxymethyl-2-methylpyrimidine <=> 4-Amino-2-methyl-5-(phosphooxymethyl)pyrimidine. ATP + 4-Amino-5-hydroxymethyl-2-methylpyrimidine <=> ADP + 4-Amino-2-methyl-5-(phosphooxymethyl)pyrimidine (R03471, EC 2.7.1.49). Catalysed by hydroxymethylpyrimidine/phosphomethylpyrimidine kinase: thiD (RCG18_10880).
3. 4-Amino-2-methyl-5-(phosphooxymethyl)pyrimidine <=> 4-Amino-5-hydroxymethyl-2-methylpyrimidine diphosphate. ATP + 4-Amino-2-methyl-5-(phosphooxymethyl)pyrimidine <=> ADP + 4-Amino-5-hydroxymethyl-2-methylpyrimidine diphosphate (R04509, EC 2.7.4.7). Catalysed by hydroxymethylpyrimidine/phosphomethylpyrimidine kinase: thiD.
4. 4-Amino-5-hydroxymethyl-2-methylpyrimidine diphosphate + 4-Methyl-5-(2-phosphooxyethyl)thiazole <=> Thiamin monophosphate. Reaction R03223.

Adenine ribonucleotide biosynthesis, IMP => ADP,ATP (module M00049, complete in this genome)
1. IMP <=> N6-(1,2-Dicarboxyethyl)-AMP. Reaction R01135.
2. N6-(1,2-Dicarboxyethyl)-AMP <=> AMP. N6-(1,2-Dicarboxyethyl)-AMP <=> Fumarate + AMP (R01083, EC 4.3.2.2). Catalysed by adenylosuccinate lyase: purB (RCG18_28140).
3. AMP => ADP. Reaction R00127 or R00333.
4. ADP <=> ATP. ATP + NDP <=> ADP + Nucleoside triphosphate (R00331, EC 2.7.4.6). Catalysed by nucleoside-diphosphate kinase: ndk (RCG18_20750).

Heme biosynthesis, archaea, siroheme => heme (module M00847, complete in this genome)
1. Siroheme <=> 12,18-Didecarboxysiroheme. Reaction R12000.
2. 12,18-Didecarboxysiroheme <=> Fe-coproporphyrin III (R12001). Catalysed by Fe-coproporphyrin III synthase: nirJ1 (RCG18_20715).
3. Fe-coproporphyrin III <=> Heme. Fe-coproporphyrin III + 2 S-Adenosyl-L-methionine <=> Heme + 2 CO2 + 2 5'-Deoxyadenosine + 2 L-Methionine (R12002, EC 1.3.98.6). Catalysed by AdoMet-dependent heme synthase: nirJ2 (RCG18_20720).

GDP-Man biosynthesis, Fru-6P => GDP-Man (module M01000, complete in this genome)
1. D-Fructose 6-phosphate <=> D-Mannose 6-phosphate. D-Mannose 6-phosphate <=> D-Fructose 6-phosphate (R00772, EC 5.3.1.8). Catalysed by mannose-6-phosphate isomerase: manA (RCG18_27770).
2. D-Mannose 6-phosphate <=> D-Mannose 1-phosphate. Reaction R01818.
3. D-Mannose 1-phosphate <=> GDP-mannose. GTP + D-Mannose 1-phosphate <=> Diphosphate + GDP-mannose (R00885, EC 2.7.7.13). Catalysed by mannose-1-phosphate guanylyltransferase: RCG18_01540.

Glycolysis (Embden-Meyerhof pathway), glucose => pyruvate (module M00001, partly present)
1. alpha-D-Glucose <=> alpha-D-Glucose 6-phosphate. ATP + alpha-D-Glucose <=> ADP + alpha-D-Glucose 6-phosphate (R01786, EC 2.7.1.2). Catalysed by glucokinase: RCG18_12345, RCG18_17665.
2. alpha-D-Glucose 6-phosphate <=> D-Fructose 6-phosphate (R13199, EC 5.3.1.9). Catalysed by glucose-6-phosphate isomerase: RCG18_04745.
3. D-Fructose 6-phosphate <=> D-Fructose 1,6-bisphosphate. ATP + D-Fructose 6-phosphate <=> ADP + D-Fructose 1,6-bisphosphate (R00756, EC 2.7.1.11). Catalysed by 6-phosphofructokinase 1: pfkA (RCG18_05390).
4. D-Fructose 1,6-bisphosphate <=> Glycerone phosphate + D-Glyceraldehyde 3-phosphate (R01068, EC 4.1.2.13). Catalysed by fructose-bisphosphate aldolase, class II: fba (RCG18_08450).
5. Glycerone phosphate <=> D-Glyceraldehyde 3-phosphate. D-Glyceraldehyde 3-phosphate <=> Glycerone phosphate (R01015, EC 5.3.1.1). Catalysed by triosephosphate isomerase (TIM): tpiA (RCG18_08670).
6. D-Glyceraldehyde 3-phosphate <=> 3-Phospho-D-glyceroyl phosphate. D-Glyceraldehyde 3-phosphate + Orthophosphate + NAD+ <=> 3-Phospho-D-glyceroyl phosphate + NADH + H+ (R01061, EC 1.2.1.12, 1.2.1.59). Catalysed by glyceraldehyde 3-phosphate dehydrogenase (phosphorylating): gap (RCG18_08660); glyceraldehyde-3-phosphate dehydrogenase (NAD(P)+) (phosphorylating): gap (RCG18_25295). Alternatively: D-Glyceraldehyde 3-phosphate + Orthophosphate + NADP+ <=> 3-Phospho-D-glyceroyl phosphate + NADPH + H+ (R01063, EC 1.2.1.59). Catalysed by glyceraldehyde-3-phosphate dehydrogenase (NAD(P)+) (phosphorylating): gap.
7. 3-Phospho-D-glyceroyl phosphate <=> 3-Phospho-D-glycerate. Reaction R01512.
8. 3-Phospho-D-glycerate <=> 2-Phospho-D-glycerate. 2-Phospho-D-glycerate <=> 3-Phospho-D-glycerate (R01518, EC 5.4.2.12). Catalysed by 2,3-bisphosphoglycerate-independent phosphoglycerate mutase: gpmI (RCG18_08675); 2,3-bisphosphoglycerate-independent phosphoglycerate mutase: apgM (RCG18_14760).
9. 2-Phospho-D-glycerate <=> Phosphoenolpyruvate. Reaction R00658.
10. Phosphoenolpyruvate <=> Pyruvate. ATP + Pyruvate <=> ADP + Phosphoenolpyruvate (R00200, EC 2.7.1.40). Catalysed by pyruvate kinase: pyk (RCG18_05385), pyk (RCG18_14765), pyk (RCG18_16590).

Reductive pentose phosphate cycle (Calvin cycle) (module M00165, partly present)
1. CO2 + D-Ribulose 1,5-bisphosphate <=> 3-Phospho-D-glycerate. Reaction R00024.
2. 3-Phospho-D-glycerate <=> 3-Phospho-D-glyceroyl phosphate. Reaction R01512.
3. 3-Phospho-D-glyceroyl phosphate <=> D-Glyceraldehyde 3-phosphate. Reaction R01061 (gap), as in step 6 of module M00001. Alternatively: Reaction R01063 (gap), as in step 6 of module M00001.
4. D-Glyceraldehyde 3-phosphate <=> Glycerone phosphate. Reaction R01015 (tpiA), as in step 5 of module M00001.
5. D-Glyceraldehyde 3-phosphate + Glycerone phosphate <=> D-Fructose 1,6-bisphosphate. Reaction R01068 (fba), as in step 4 of module M00001.
6. D-Fructose 1,6-bisphosphate <=> D-Fructose 6-phosphate. D-Fructose 1,6-bisphosphate + H2O <=> D-Fructose 6-phosphate + Orthophosphate (R00762, EC 3.1.3.11). Catalysed by fructose-1,6-bisphosphatase II: glpX (RCG18_22020).
7. D-Fructose 6-phosphate + D-Glyceraldehyde 3-phosphate <=> D-Erythrose 4-phosphate + D-Xylulose 5-phosphate. Reaction R01067.
8. D-Erythrose 4-phosphate + Glycerone phosphate <=> Sedoheptulose 1,7-bisphosphate. Sedoheptulose 1,7-bisphosphate <=> Glycerone phosphate + D-Erythrose 4-phosphate (R01829, EC 4.1.2.13). Catalysed by fructose-bisphosphate aldolase, class II: fba.
9. From the product of step 7: D-Erythrose 4-phosphate + D-Fructose 6-phosphate <=> Sedoheptulose 7-phosphate + D-Glyceraldehyde 3-phosphate. Reaction R08575 (fsa), as in step 2 of module M00007.
10. From the product of step 8: Sedoheptulose 1,7-bisphosphate <=> Sedoheptulose 7-phosphate. Reaction R01845.
11. Sedoheptulose 7-phosphate + D-Glyceraldehyde 3-phosphate <=> D-Ribose 5-phosphate + D-Xylulose 5-phosphate. Reaction R01641.
12. D-Ribose 5-phosphate <=> D-Ribulose 5-phosphate. Reaction R01056 (rpiB), as in step 5 of module M00007.
